Cardiolipin Biosynthesis CL(14:0/i-16:0/17:0/i-18:0) (SMP0277973)

Organism: Mus musculus
Category: Metabolite Pathway / Metabolic

Description:
Cardiolipin (CL) is an important component of the inner mitochondrial membrane where it constitutes about 20% of the total lipid composition. It is essential for the optimal function of numerous enzymes that are involved in mitochondrial energy metabolism (Wikipedia). Cardiolipin biosynthesis occurs mainly in the mitochondria, but there also exists an alternative synthesis route for CDP-diacylglycerol that takes place in the endoplasmic reticulum. This second route may supplement this pathway. All membrane-localized enzymes are coloured dark green in the image. First, dihydroxyacetone phosphate (or glycerone phosphate) from glycolysis is used by the cytosolic enzyme glycerol-3-phosphate dehydrogenase [NAD(+)] to synthesize sn-glycerol 3-phosphate. Second, the mitochondrial outer membrane enzyme glycerol-3-phosphate acyltransferase esterifies an acyl-group to the sn-1 position of sn-glycerol 3-phosphate to form 1-acyl-sn-glycerol 3-phosphate (lysophosphatidic acid or LPA). Third, the enzyme 1-acyl-sn-glycerol-3-phosphate acyltransferase converts LPA into phosphatidic acid (PA or 1,2-diacyl-sn-glycerol 3-phosphate) by esterifying an acyl-group to the sn-2 position of the glycerol backbone. PA is then transferred to the inner mitochondrial membrane to continue cardiolipin synthesis. Fourth, magnesium-dependent phosphatidate cytidylyltransferase catalyzes the conversion of PA into CDP-diacylglycerol. Fifth, CDP-diacylglycerol--glycerol-3-phosphate 3-phosphatidyltransferase synthesizes phosphatidylglycerophosphate (PGP). Sixth, phosphatidylglycerophosphatase and protein-tyrosine phosphatase dephosphorylates PGP to form phosphatidylglycerol (PG). Last, cardiolipin synthase catalyzes the synthesis of cardiolipin by transferring a phosphatidyl group from a second CDP-diacylglycerol to PG. It requires a divalent metal cation cofactor.

References:
PMID 3027100, PMID 3755721, PMID 3015943, PMID 1721057, PMID 16682971, PMID 16141072